# Sulfur cycle - Aminithiophilus ramosus
KEGG pathway aram01320
Organism: Aminithiophilus ramosus (Prokaryotes > Bacteria > Synergistota > Aminithiophilus)
The steps and any description are KEGG's general ones. This genome's genes are matched to them by orthology.
Class: Pathway map

[Reactions]
  Hydrogen sulfide => L-Cysteine. O-Acetyl-L-serine + Hydrogen sulfide <=> L-Cysteine + Acetate (R00897, EC 2.5.1.47). Catalysed by cysteine synthase: cysK (KAR29_01850).

[Modules complete in this genome]
  Cysteine biosynthesis, serine => cysteine (M00021)
